Organism: Acidaminococcus intestini
Category: Metabolite Pathway / Metabolic
Propagated by homology from SMP0653504

Description:
The metabolism of 1-Acyl-sn-glycero-3-phosphoethanolamine compounds represents a tightly coordinated sequence of biosynthetic and degradative processes that connect lipid metabolism with central carbon pathways such as glycolysis. The pathway typically begins with the formation of glycerol 3-phosphate, generated through the NADPH-dependent reduction of dihydroxyacetone phosphate (DHAP) by glycerol-3-phosphate dehydrogenase, linking the lipid pathway to glycolytic intermediates. This glycerol 3-phosphate then serves as a foundational scaffold for phospholipid biosynthesis. In the first acylation step, glycerol-3-phosphate acyltransferase transfers an acyl group from a corresponding acyl-CoA (such as lauroyl-, myristoyl-, or palmitoyl-CoA) to the sn-1 position, producing a lysophosphatidic acid (LysoPA) species. A second acyl chain, typically unsaturated, is added at the sn-2 position by 1-acylglycerol-3-phosphate O-acyltransferase, forming a fully acylated phosphatidic acid (PA). This PA is then activated by CDP-diglyceride synthetase using cytidine triphosphate (CTP) to yield CDP-diacylglycerol (CDP-DG), a key intermediate in the biosynthesis of phospholipids. Through the action of phosphatidylserine synthase, L-serine is incorporated to form phosphatidylserine (PS), which is subsequently decarboxylated by phosphatidylserine decarboxylase to produce phosphatidylethanolamine (PE). This PE can then undergo N-acylation of its ethanolamine headgroup, catalyzed by phospholipase A1, which transfers an additional acyl group (often saturated) from an acyl-CoA to form 1-Acyl-sn-glycero-3-phosphoethanolamine (N-acyl-PE). At this point, the N-acyl-PE molecule may function as a membrane-associated signaling or structural lipid. However, it can also be routed back into central metabolism. Glycerophosphoryl diester phosphodiesterase hydrolyzes the compound to yield 1-acyl-sn-glycerol 3-phosphate, ethanolamine, and a proton. The liberated ethanolamine is further catabolized by ethanolamine ammonia-lyase, which converts it into acetaldehyde and ammonia. Acetaldehyde is then oxidized by acetaldehyde dehydrogenase in the presence of NAD⁺ and Coenzyme A to form acetyl-CoA, a core metabolic intermediate that feeds directly into the TCA cycle or glycolysis via the acetyl-CoA.

Pathway: 1-Acyl-sn-glycero-3-phosphoglycerol (N-C16:1) metabolism (SMP0701143)